Generated by homology with MetaCyc database (JunGeng/Microbiota-D3): L-arginine biosynthesis I (via L-ornithine)
Organism: Parabacteroides merdae ATCC 43184
3 reactions and 4 genes.

1. arginosuccinate synthetase;argininosuccinate synthase (ARGSUCCINSYN-RXN), EC 6.3.4.5
   ATP + L-aspartate + L-citrulline -> AMP + L-arginino-succinate + diphosphate + H+  (system)
   Genes: DY317_RS05790 [WP_005637008.1]

2. argininosuccinate lyase;argininosuccinase (ARGSUCCINLYA-RXN), EC 4.3.2.1
   L-arginino-succinate <-> L-arginine + fumarate  (system)
   Genes: argH [WP_005637352.1]

3. carbamoyl phosphate synthase;carbamoyl-phosphate synthetase;carbamoyl phosphate synthetase;glutamine-dependent carbamoyl-phosphate synthase;carbamoyl-phosphate synthase (glutamine-hydrolysing) (CARBPSYN-RXN), EC 6.3.5.5
   2 ATP + L-glutamine + hydrogencarbonate + H2O -> 2 ADP + carbamoyl phosphate + L-glutamate + 2 H+ + phosphate  (system)
   Genes: carB [WP_005633075.1] or carB [WP_005638602.1] or carA [WP_005638604.1]

Genes: DY317_RS05790, argH, carB, carA